Organism: Escherichia coli (strain ATCC 8739 / DSM 1576 / Crooks)
Category: Metabolite Pathway / Metabolic
Propagated by homology from SMP0000853

Description
The biosynthesis of glutathione starts with the introduction of L-glutamic acid through either a glutamate:sodium symporter, glutamate / aspartate : H+ symporter GltP or a glutamate / aspartate ABC transporter. Once in the cytoplasm, L-glutamice acid reacts with L-cysteine through an ATP glutamate-cysteine ligase resulting in gamma-glutamylcysteine. This compound reacts which Glycine through an ATP driven glutathione synthetase thus catabolizing Glutathione. This compound is metabolized through a spontaneous reaction with an oxidized glutaredoxin resulting in a reduced glutaredoxin and an oxidized glutathione. This compound is reduced by a NADPH glutathione reductase resulting in a glutathione. Glutathione can then be degraded into various different glutathione containing compounds by reacting with a napthalene or Bromobenzene-2,3-oxide through a glutathione S-transferase.

References
PMID 8905232, PMID 9278503, PMID 16738553, PMID 1551855, PMID 2537813, PMID 1971622, PMID 2254324, PMID 2017136, PMID 11206551, PMID 11258796

Pathway: Glutathione Metabolism (SMP0401454)